bin_055 (David-Lee86/min-com-choc): L-cysteine degradation II
Organism: an organism or community that the file does not name
3 reactions.

1. RXN-15129
   L-cysteine -> 2-aminoprop-2-enoate + hydrogen sulfide  (cytosol)

2. RXN-15124
   2-aminoprop-2-enoate -> 2-iminopropanoate  (cytosol)

3. RXN-15127
   2-iminopropanoate + H2O -> pyruvate + ammonium  (cytosol)